# Sulfur cycle - Klebsiella michiganensis M1
KEGG pathway kom01320
Organism: Klebsiella michiganensis M1 (Prokaryotes > Bacteria > Enterobacteria > Klebsiella)
Genes are placed on KEGG's reference pathway by orthology. The organism may not use every step.
Class: Pathway map

[Assimilatory sulfate reduction, sulfate => H2S (module M00176, complete in this genome)]
(1) Sulfate => Adenylyl sulfate. ATP + Sulfate <=> Diphosphate + Adenylyl sulfate (R00529, EC 2.7.7.4). Catalysed by sulfate adenylyltransferase subunit 1: cysN (HR38_27180); sulfate adenylyltransferase subunit 2: HR38_27185.
(2) Adenylyl sulfate => 3'-Phosphoadenylyl sulfate. ATP + Adenylyl sulfate <=> ADP + 3'-Phosphoadenylyl sulfate (R00509, EC 2.7.1.25). Catalysed by adenylylsulfate kinase: HR38_27175.
(3) 3'-Phosphoadenylyl sulfate => Sulfite. Thioredoxin + 3'-Phosphoadenylyl sulfate <=> Thioredoxin disulfide + Sulfite + Adenosine 3',5'-bisphosphate (R02021, EC 1.8.4.8). Catalysed by phosphoadenosine phosphosulfate reductase: HR38_27235.
(4) Sulfite => Hydrogen sulfide. Hydrogen sulfide + 3 NADP+ + 3 H2O <=> Sulfite + 3 NADPH + 3 H+ (R00858, EC 1.8.1.2). Catalysed by sulfite reductase (NADPH) flavoprotein alpha-component: cysJ (HR38_27245); sulfite reductase (NADPH) hemoprotein beta-component: HR38_27240.

[Further reactions]
* Hydrogen sulfide => L-Cysteine. O-Acetyl-L-serine + Hydrogen sulfide <=> L-Cysteine + Acetate (R00897, EC 2.5.1.47). Catalysed by cysteine synthase: HR38_11545, HR38_24995.
* Links Tetrathionate and Thiosulfate. Tetrathionate + 2 e- <=> 2 Thiosulfate (R10150). Catalysed by tetrathionate reductase subunit A: HR38_19075; tetrathionate reductase subunit B: HR38_19065; tetrathionate reductase subunit C: HR38_19070.

[Modules complete in this genome]
* Cysteine biosynthesis, serine => cysteine (M00021)
* Assimilatory sulfate reduction, sulfate => H2S (M00176)
